One subsystem of SRR9219825.asm1 (Gibbons-Lab/2021_microbiome_course_data), a genome-scale metabolic model of an organism or community that the file does not name: 4 reactions and 3 genes.
The model file names no subsystems; reactions are grouped by the subsystem or pathway that their identifiers have in BiGG, VMH, KEGG or MetaCyc, so a group may be only a fragment of its pathway.

1. L-aminoadipate-semialdehyde dehydrogenase (NADH), EC 1.2.1.31
   L 2 Aminoadipate 6 semialdehyde + H2O + NAD+ => L 2 Aminoadipate + 2 H+ + NADH  (cytosol)
   Rhea 12308, 12309; KEGG R03102; MetaNetX MNXR95158

2. 2 aminoadipate transaminase, EC 2.6.1.39
   2 Oxoadipate + L-Glutamate <=> L 2 Aminoadipate + 2-Oxoglutarate  (cytosol)
   Genes: k141_20_159 or k141_39_44
   Rhea 12601, 12602; KEGG R01939; MetaNetX MNXR95160

3. Glutaryl-CoA synthetase, EC 6.2.1.6
   ATP + CoA + Glutarate => ADP + Glutaryl-CoA mitochondria + Phosphate  (cytosol)
   Genes: k141_20_128
   Rhea 14169, 14170; KEGG R02402; MetaNetX MNXR100212

4. Glutaryl CoAdihydrolipoamide S succinyltransferase, EC 2.3.1.61
   S-Glutaryldihydrolipoamide + CoA <=> Dihydrolipoamide + Glutaryl-CoA mitochondria  (cytosol)
   MetaNetX MNXR100213

Genes: k141_20_159, k141_39_44, k141_20_128

Subsystem: Lysine metabolism